One subsystem of AGORA2 Escherichia coli E482, a genome-scale metabolic model of Escherichia coli E482, version 2.01: 17 reactions and 29 genes.

reaction | equation | compartment | EC | gene rule | PMID
N-Acetylneuraminate lyase | N-acetylneuraminate → N-acetyl-D-mannosamine + Pyruvate | cytosol | 4.1.3.3 | (WP_000224717.1 or ERDG_RS14860) or (WP_000224717.1 or ERDG_RS14860) | -
N-Acetyl-D-Mannosamine Kinase | N-acetyl-D-mannosamine + ATP → N-acetyl-D-mannosamine 6-phosphate(2-) + ADP + proton | cytosol | 2.7.1.60 | ERDG_RS14845 or WP_000209020.1 | -
N-acetylmannosamine 6-phosphate epimerase | N-acetyl-D-mannosamine 6-phosphate(2-) ⇌ N-acetyl-D-glucosamine 6-phosphate(2-) | cytosol | 5.1.3.9 | WP_001300570.1 or ERDG_RS14850 | -
Phosphoacetylglucosamine Mutase | N-acetyl-D-glucosamine 6-phosphate(2-) ⇌ N-Acetyl-D-glucosamine 1-phosphate | cytosol | 5.4.2.3 | WP_000816471.1 or ERDG_RS04390 or WP_000090611.1 | -
UDP-N-Acetylglucosamine Diphosphorylase | N-Acetyl-D-glucosamine 1-phosphate + proton + UTP → Diphosphate + UDP-N-acetyl-alpha-D-glucosamine(2-) | cytosol | 2.7.7.23 | 550687.3.4368_5_4.peg | -
UDP-N-acetylglucosamine 2-epimerase | UDP-N-acetyl-alpha-D-glucosamine(2-) ⇌ UDP-N-acetyl-D-mannosamine | cytosol | 5.1.3.14 | ERDG_RS00685 | -
UDP-N-acetyl-D-mannosamine oxidoreductase | Water + 2 Nicotinamide adenine dinucleotide + UDP-N-acetyl-D-mannosamine → 3 proton + 2 Nicotinamide adenine dinucleotide - reduced + UDP-N-acetyl-D-mannosaminouronate | cytosol | 1.1.1.336 | WP_000006621.1 or ERDG_RS00680 | -
UDP-N-acetyl-D-glucosamine 2-epimerase (Hydrolysis) | Water + UDP-N-acetyl-alpha-D-glucosamine(2-) ⇌ N-acetyl-D-mannosamine + proton + UDP | cytosol | 3.2.1.183, 5.1.3.14, 5.1.3.7 | ERDG_RS00685 | -
UDP-N-Acetylglucosamine 4-Epimerase | UDP-N-acetyl-alpha-D-glucosamine(2-) ⇌ UDP-N-acetyl-D-galactosamine(2-) | cytosol | 5.1.3.7 | ERDG_RS19365 or (WP_001265438.1 or ERDG_RS19365) | -
UDP-N-acetylglucosamine acyltransferase | (R)-3-Hydroxytetradecanoyl-[acyl-carrier protein] + UDP-N-acetyl-alpha-D-glucosamine(2-) ⇌ acyl carrier protein + UDP-3-O-(3-hydroxytetradecanoyl)-N-acetylglucosamine | cytosol | 2.3.1.129 | WP_000565966.1 or ERDG_RS05360 | -
UDP-N-acetylglucosamine 1-carboxyvinyltransferase (EC 2.5.1.7) | Phosphoenolpyruvate + UDP-N-acetyl-alpha-D-glucosamine(2-) ⇌ hydrogenphosphate + UDP-N-acetyl-3-O-(1-carboxyvinyl)-D-glucosamine | cytosol | 2.5.1.7 | ERDG_RS14710 or WP_000357259.1 | -
N-Acetylglucosamine-6-Phosphate Deacetylase | N-acetyl-D-glucosamine 6-phosphate(2-) + Water → Acetate + D-Glucosamine 6-phosphate | cytosol | 3.5.1.25 | ERDG_RS19770 or WP_000271153.1 or WP_001324786.1 | -
Glucosamine-6-Phosphate Deaminase | D-Glucosamine 6-phosphate + Water → D-Fructose 6-phosphate + Ammonium | cytosol | 3.5.99.6 | WP_000766901.1 or ERDG_RS19765 or WP_001237072.1 | -
Glutamine-Fructose-6-Phosphate Transaminase | D-Fructose 6-phosphate + L-glutamine → D-Glucosamine 6-phosphate + L-glutamate | cytosol | 2.6.1.16 | 550687.3.4369.peg | -
Hexosaminidase | N,N-diacetylchitobiose + Water ⇌ 2 N-acetyl-D-glucosamine | cytosol | 3.2.1.52 | WP_000529320.1 | -
UDPglucosamine 4-epimerase | UDP-glucosamine ⇌ UDP-galactosamine | cytosol | - | WP_001265438.1 or ERDG_RS19365 | -
Hexokinase (D-Glucosamine:ATP) | ATP + D-Glucosamine → ADP + D-Glucosamine 6-phosphate + proton | cytosol | 2.7.1.1, 2.7.1.8 | ERDG_RS09650 or WP_001208118.1 | -

Subsystem: Aminosugar metabolism